Glycine, serine and threonine metabolism - Deinococcus sp. D7000
KEGG pathway deid00260
Organism: Deinococcus sp. D7000 (Prokaryotes > Bacteria > Deinococcota > Deinococcus)
The steps and any description are KEGG's general ones. This genome's genes are matched to them by orthology.
Only part of this genome's gene assignments is listed here.
Class: Metabolism > Amino acid metabolism

[Threonine biosynthesis, aspartate => homoserine => threonine (module M00018, complete in this genome)]
Step 1: L-Aspartate => 4-Phospho-L-aspartate. ATP + L-Aspartate <=> ADP + 4-Phospho-L-aspartate (R00480, EC 2.7.2.4). Catalysed by aspartate kinase: HLB42_08355.
Step 2: 4-Phospho-L-aspartate => L-Aspartate 4-semialdehyde. L-Aspartate 4-semialdehyde + Orthophosphate + NADP+ <=> 4-Phospho-L-aspartate + NADPH + H+ (R02291, EC 1.2.1.11). Catalysed by aspartate-semialdehyde dehydrogenase: HLB42_00315.
Step 3: L-Aspartate 4-semialdehyde <=> L-Homoserine. L-Homoserine + NAD+ <=> L-Aspartate 4-semialdehyde + NADH + H+ (R01773, EC 1.1.1.3). Catalysed by homoserine dehydrogenase: HLB42_16240. Alternatively: L-Homoserine + NADP+ <=> L-Aspartate 4-semialdehyde + NADPH + H+ (R01775, EC 1.1.1.3). Catalysed by homoserine dehydrogenase: HLB42_16240.
Step 4: L-Homoserine => O-Phospho-L-homoserine. ATP + L-Homoserine <=> ADP + O-Phospho-L-homoserine (R01771, EC 2.7.1.39). Catalysed by homoserine kinase: HLB42_15975; homoserine kinase type II: HLB42_17345.
Step 5: O-Phospho-L-homoserine => L-Threonine. O-Phospho-L-homoserine + H2O <=> L-Threonine + Orthophosphate (R01466, EC 4.2.3.1). Catalysed by threonine synthase: HLB42_01520.

[Glycine cleavage system (module M00621, complete in this genome)]
Step 1: Glycine + Lipoylprotein <=> [Protein]-S8-aminomethyldihydrolipoyllysine + CO2 (R03425, EC 1.4.4.2). Catalysed by glycine cleavage system P protein (glycine dehydrogenase): gcvP (HLB42_15070).
Step 2: [Protein]-S8-aminomethyldihydrolipoyllysine + Tetrahydrofolate <=> Dihydrolipoylprotein + 5,10-Methylenetetrahydrofolate + Ammonia (R04125, EC 2.1.2.10). Catalysed by glycine cleavage system T protein (aminomethyltransferase): gcvT (HLB42_15060).
Step 3: Dihydrolipoylprotein => Lipoylprotein. Dihydrolipoylprotein + NAD+ <=> Lipoylprotein + NADH + H+ (R03815, EC 1.8.1.4). Catalysed by dihydrolipoyl dehydrogenase: lpdA (HLB42_03065), lpdA (HLB42_13635).
Step 4: From the substrate of step 2: Glycine + Tetrahydrofolate => Ammonia + 5,10-Methylenetetrahydrofolate. Glycine + Tetrahydrofolate + NAD+ <=> 5,10-Methylenetetrahydrofolate + Ammonia + CO2 + NADH + H+ (R01221, EC 1.4.1.27). Catalysed by glycine cleavage system P protein (glycine dehydrogenase): gcvP; dihydrolipoyl dehydrogenase: lpdA; glycine cleavage system T protein (aminomethyltransferase): gcvT; glycine cleavage system H protein: gcvH (HLB42_15065).

[Betaine degradation, bacteria, betaine => pyruvate (module M00975, partly present)]
Step 1: Betaine => N,N-Dimethylglycine. Reaction R13016.
Step 2: N,N-Dimethylglycine => Sarcosine. Reaction R01564 or R01565 or R13028.
Step 3: Sarcosine => Glycine. Sarcosine + H2O + Oxygen <=> Glycine + Formaldehyde + Hydrogen peroxide (R00610, EC 1.5.3.1). Catalysed by sarcosine oxidase: solA (HLB42_03165), solA (HLB42_17050).
Step 4: Glycine <=> L-Serine. 5,10-Methylenetetrahydrofolate + Glycine + H2O <=> Tetrahydrofolate + L-Serine (R00945, EC 2.1.2.1). Catalysed by glycine hydroxymethyltransferase: HLB42_07020.
Step 5: L-Serine => Pyruvate. L-Serine <=> Pyruvate + Ammonia (R00220, EC 4.3.1.17, 4.3.1.19). Catalysed by L-serine dehydratase: sdaAA (HLB42_05760), sdaAB (HLB42_07195); threonine dehydratase: HLB42_08525, ilvA (HLB42_08845).

[Further reactions]
  3-Phospho-D-glycerate <=> 3-Phosphonooxypyruvate. 3-Phospho-D-glycerate + NAD+ <=> 3-Phosphonooxypyruvate + NADH + H+ (R01513, EC 1.1.1.95). Catalysed by D-3-phosphoglycerate dehydrogenase / 2-oxoglutarate reductase: HLB42_10955.
  L-Threonine <=> Glycine. L-Threonine <=> Glycine + Acetaldehyde (R00751, EC 4.1.2.48). Catalysed by threonine aldolase: HLB42_03430.
  Glycine <=> L-2-Amino-3-oxobutanoic acid. Acetyl-CoA + Glycine <=> CoA + L-2-Amino-3-oxobutanoic acid (R00371, EC 2.3.1.29). Catalysed by glycine C-acetyltransferase: HLB42_16720.
  Aminoacetone => Methylglyoxal. Aminoacetone + H2O + Oxygen <=> Methylglyoxal + Ammonia + Hydrogen peroxide (R02529, EC 1.4.3.4). Catalysed by monoamine oxidase: HLB42_05865, HLB42_10890.
  Glycine <=> Glyoxylate. Glycine + 2-Oxoglutarate <=> Glyoxylate + L-Glutamate (R00372, EC 2.6.1.44). Catalysed by alanine-glyoxylate transaminase / serine-glyoxylate transaminase / serine-pyruvate transaminase: HLB42_08210.
  Glycine <=> L-Allothreonine. L-Allothreonine <=> Glycine + Acetaldehyde (R06171, EC 4.1.2.48). Catalysed by threonine aldolase: HLB42_03430.
  L-Threonine => 2-Oxobutanoate. L-Threonine <=> 2-Oxobutanoate + Ammonia (R00996, EC 4.3.1.19). Catalysed by threonine dehydratase: HLB42_08525, ilvA.
  L-Threonine => L-2-Amino-3-oxobutanoic acid. L-Threonine + NAD+ <=> L-2-Amino-3-oxobutanoic acid + NADH + H+ (R01465, EC 1.1.1.103). Catalysed by threonine 3-dehydrogenase: tdh (HLB42_12155).
  L-Serine <=> Hydroxypyruvate. L-Serine + Pyruvate <=> Hydroxypyruvate + L-Alanine (R00585, EC 2.6.1.51). Catalysed by alanine-glyoxylate transaminase / serine-glyoxylate transaminase / serine-pyruvate transaminase: HLB42_08210.
  L-Serine <=> Glycine. L-Serine + Glyoxylate <=> Hydroxypyruvate + Glycine (R00588, EC 2.6.1.45). Catalysed by alanine-glyoxylate transaminase / serine-glyoxylate transaminase / serine-pyruvate transaminase: HLB42_08210.
  L-Serine => L-Tryptophan. L-Serine + Indoleglycerol phosphate <=> L-Tryptophan + D-Glyceraldehyde 3-phosphate + H2O (R02722, EC 4.2.1.20). Catalysed by tryptophan synthase alpha chain: HLB42_11465; tryptophan synthase beta chain: trpB (HLB42_11470).
  D-Glycerate => 2-Phospho-D-glycerate. D-Glycerate + ATP <=> 2-Phospho-D-glycerate + ADP (R08572, EC 2.7.1.165). Catalysed by glycerate 2-kinase: HLB42_15695.
  2-Phospho-D-glycerate <=> 3-Phospho-D-glycerate (R01518, EC 5.4.2.11, 5.4.2.12). Catalysed by 2,3-bisphosphoglycerate-dependent phosphoglycerate mutase: HLB42_00590, HLB42_11370; 2,3-bisphosphoglycerate-independent phosphoglycerate mutase: HLB42_14310.

[Modules complete in this genome]
  Threonine biosynthesis, aspartate => homoserine => threonine (M00018)
  Glycine cleavage system (M00621)
